# Fatty acid metabolism - Desulfarculus baarsii
KEGG pathway dbr01212
Organism: Desulfarculus baarsii (Prokaryotes > Bacteria > Thermodesulfobacteriota > Desulfarculus)
The steps and any description are KEGG's general ones. This genome's genes are matched to them by orthology.
Class: Pathway map

beta-Oxidation (module M00087, complete in this genome)
1) Palmitoyl-CoA => trans-Hexadec-2-enoyl-CoA. Palmitoyl-CoA + FAD <=> trans-Hexadec-2-enoyl-CoA + FADH2 (R01279, EC 1.3.8.7). Catalysed by acyl-CoA dehydrogenase: Deba_1502, Deba_1703, Deba_3130.
2) trans-Hexadec-2-enoyl-CoA <=> (S)-3-Hydroxyhexadecanoyl-CoA. (S)-3-Hydroxyhexadecanoyl-CoA <=> trans-Hexadec-2-enoyl-CoA + H2O (R04738, EC 4.2.1.17). Catalysed by 3-hydroxyacyl-CoA dehydrogenase / enoyl-CoA hydratase / 3-hydroxybutyryl-CoA epimerase: Deba_0032, Deba_0086; enoyl-CoA hydratase: Deba_1114.
3) (S)-3-Hydroxyhexadecanoyl-CoA <=> 3-Oxopalmitoyl-CoA. (S)-3-Hydroxyhexadecanoyl-CoA + NAD+ <=> 3-Oxopalmitoyl-CoA + NADH + H+ (R04737, EC 1.1.1.35). Catalysed by 3-hydroxyacyl-CoA dehydrogenase / enoyl-CoA hydratase / 3-hydroxybutyryl-CoA epimerase: Deba_0032, Deba_0086; 3-hydroxyacyl-CoA dehydrogenase: Deba_1863.
4) 3-Oxopalmitoyl-CoA <=> Tetradecanoyl-CoA + Acetyl-CoA. Tetradecanoyl-CoA + Acetyl-CoA <=> CoA + 3-Oxopalmitoyl-CoA (R03991, EC 2.3.1.16). Catalysed by acetyl-CoA acyltransferase: Deba_0088, Deba_1864.
5) Tetradecanoyl-CoA => trans-Tetradec-2-enoyl-CoA. Tetradecanoyl-CoA + FAD <=> trans-Tetradec-2-enoyl-CoA + FADH2 (R03990, EC 1.3.8.7). Catalysed by acyl-CoA dehydrogenase: Deba_1502, Deba_1703, Deba_3130.
6) trans-Tetradec-2-enoyl-CoA <=> (S)-3-Hydroxytetradecanoyl-CoA. (S)-3-Hydroxytetradecanoyl-CoA <=> trans-Tetradec-2-enoyl-CoA + H2O (R04740, EC 4.2.1.17). Catalysed by 3-hydroxyacyl-CoA dehydrogenase / enoyl-CoA hydratase / 3-hydroxybutyryl-CoA epimerase: Deba_0032, Deba_0086; enoyl-CoA hydratase: Deba_1114.
7) (S)-3-Hydroxytetradecanoyl-CoA <=> 3-Oxotetradecanoyl-CoA. (S)-3-Hydroxytetradecanoyl-CoA + NAD+ <=> 3-Oxotetradecanoyl-CoA + NADH (R04739, EC 1.1.1.35). Catalysed by 3-hydroxyacyl-CoA dehydrogenase / enoyl-CoA hydratase / 3-hydroxybutyryl-CoA epimerase: Deba_0032, Deba_0086; 3-hydroxyacyl-CoA dehydrogenase: Deba_1863.
8) 3-Oxotetradecanoyl-CoA <=> Lauroyl-CoA + Acetyl-CoA. Lauroyl-CoA + Acetyl-CoA <=> CoA + 3-Oxotetradecanoyl-CoA (R03858, EC 2.3.1.16). Catalysed by acetyl-CoA acyltransferase: Deba_0088, Deba_1864.
9) Lauroyl-CoA => 2-trans-Dodecenoyl-CoA. Lauroyl-CoA + FAD <=> 2-trans-Dodecenoyl-CoA + FADH2 (R03857, EC 1.3.8.7). Catalysed by acyl-CoA dehydrogenase: Deba_1502, Deba_1703, Deba_3130.
10) 2-trans-Dodecenoyl-CoA <=> (S)-3-Hydroxydodecanoyl-CoA. (S)-3-Hydroxydodecanoyl-CoA <=> 2-trans-Dodecenoyl-CoA + H2O (R04170, EC 4.2.1.17). Catalysed by 3-hydroxyacyl-CoA dehydrogenase / enoyl-CoA hydratase / 3-hydroxybutyryl-CoA epimerase: Deba_0032, Deba_0086; enoyl-CoA hydratase: Deba_1114.
11) (S)-3-Hydroxydodecanoyl-CoA <=> 3-Oxododecanoyl-CoA. (S)-3-Hydroxydodecanoyl-CoA + NAD+ <=> 3-Oxododecanoyl-CoA + NADH + H+ (R04741, EC 1.1.1.35). Catalysed by 3-hydroxyacyl-CoA dehydrogenase / enoyl-CoA hydratase / 3-hydroxybutyryl-CoA epimerase: Deba_0032, Deba_0086; 3-hydroxyacyl-CoA dehydrogenase: Deba_1863.
12) 3-Oxododecanoyl-CoA <=> Decanoyl-CoA + Acetyl-CoA. Decanoyl-CoA + Acetyl-CoA <=> CoA + 3-Oxododecanoyl-CoA (R04742, EC 2.3.1.16). Catalysed by acetyl-CoA acyltransferase: Deba_0088, Deba_1864.
13) Decanoyl-CoA => trans-Dec-2-enoyl-CoA. Decanoyl-CoA + FAD <=> trans-Dec-2-enoyl-CoA + FADH2 (R04754, EC 1.3.8.7). Catalysed by acyl-CoA dehydrogenase: Deba_1502, Deba_1703, Deba_3130.
14) trans-Dec-2-enoyl-CoA <=> (S)-Hydroxydecanoyl-CoA. (S)-Hydroxydecanoyl-CoA <=> trans-Dec-2-enoyl-CoA + H2O (R04744, EC 4.2.1.17). Catalysed by 3-hydroxyacyl-CoA dehydrogenase / enoyl-CoA hydratase / 3-hydroxybutyryl-CoA epimerase: Deba_0032, Deba_0086; enoyl-CoA hydratase: Deba_1114.
15) (S)-Hydroxydecanoyl-CoA <=> 3-Oxodecanoyl-CoA. (S)-Hydroxydecanoyl-CoA + NAD+ <=> 3-Oxodecanoyl-CoA + NADH + H+ (R04743, EC 1.1.1.35). Catalysed by 3-hydroxyacyl-CoA dehydrogenase: Deba_1863.
16) 3-Oxodecanoyl-CoA <=> Octanoyl-CoA + Acetyl-CoA. Octanoyl-CoA + Acetyl-CoA <=> CoA + 3-Oxodecanoyl-CoA (R03778, EC 2.3.1.16). Catalysed by acetyl-CoA acyltransferase: Deba_0088, Deba_1864.
17) Octanoyl-CoA => trans-Oct-2-enoyl-CoA. Octanoyl-CoA + FAD <=> trans-Oct-2-enoyl-CoA + FADH2 (R03777, EC 1.3.8.7). Catalysed by acyl-CoA dehydrogenase: Deba_1502, Deba_1703, Deba_3130.
18) trans-Oct-2-enoyl-CoA <=> (S)-3-Hydroxyoctanoyl-CoA. (S)-3-Hydroxyoctanoyl-CoA <=> trans-Oct-2-enoyl-CoA + H2O (R04746, EC 4.2.1.17). Catalysed by 3-hydroxyacyl-CoA dehydrogenase / enoyl-CoA hydratase / 3-hydroxybutyryl-CoA epimerase: Deba_0032, Deba_0086; enoyl-CoA hydratase: Deba_1114.
19) (S)-3-Hydroxyoctanoyl-CoA <=> 3-Oxooctanoyl-CoA. (S)-3-Hydroxyoctanoyl-CoA + NAD+ <=> 3-Oxooctanoyl-CoA + NADH + H+ (R04745, EC 1.1.1.35). Catalysed by 3-hydroxyacyl-CoA dehydrogenase / enoyl-CoA hydratase / 3-hydroxybutyryl-CoA epimerase: Deba_0032, Deba_0086; 3-hydroxyacyl-CoA dehydrogenase: Deba_1863.
20) 3-Oxooctanoyl-CoA <=> Hexanoyl-CoA + Acetyl-CoA. Hexanoyl-CoA + Acetyl-CoA <=> CoA + 3-Oxooctanoyl-CoA (R04747, EC 2.3.1.16). Catalysed by acetyl-CoA acyltransferase: Deba_0088, Deba_1864.
21) Hexanoyl-CoA => trans-Hex-2-enoyl-CoA. Hexanoyl-CoA + FAD <=> trans-Hex-2-enoyl-CoA + FADH2 (R04751, EC 1.3.8.7). Catalysed by acyl-CoA dehydrogenase: Deba_1502, Deba_1703, Deba_3130.
22) trans-Hex-2-enoyl-CoA <=> (S)-Hydroxyhexanoyl-CoA. (S)-Hydroxyhexanoyl-CoA <=> trans-Hex-2-enoyl-CoA + H2O (R04749, EC 4.2.1.17). Catalysed by 3-hydroxyacyl-CoA dehydrogenase / enoyl-CoA hydratase / 3-hydroxybutyryl-CoA epimerase: Deba_0032, Deba_0086.
23) (S)-Hydroxyhexanoyl-CoA <=> 3-Oxohexanoyl-CoA. (S)-Hydroxyhexanoyl-CoA + NAD+ <=> 3-Oxohexanoyl-CoA + NADH + H+ (R04748, EC 1.1.1.35). Catalysed by 3-hydroxyacyl-CoA dehydrogenase / enoyl-CoA hydratase / 3-hydroxybutyryl-CoA epimerase: Deba_0032, Deba_0086; 3-hydroxyacyl-CoA dehydrogenase: Deba_1863.
24) 3-Oxohexanoyl-CoA <=> Butanoyl-CoA + Acetyl-CoA. Acetyl-CoA + Butanoyl-CoA <=> CoA + 3-Oxohexanoyl-CoA (R01177, EC 2.3.1.16, 2.3.1.9). Catalysed by acetyl-CoA C-acetyltransferase: Deba_0258, Deba_0969, Deba_1293, Deba_1294, Deba_1534, Deba_2449, Deba_3132; acetyl-CoA acyltransferase: Deba_0088, Deba_1864.
25) Butanoyl-CoA <=> Crotonoyl-CoA. Butanoyl-CoA + FAD <=> FADH2 + Crotonoyl-CoA (R01175, EC 1.3.8.7). Catalysed by acyl-CoA dehydrogenase: Deba_1502, Deba_1703, Deba_3130.
26) Crotonoyl-CoA <=> (S)-3-Hydroxybutanoyl-CoA. (S)-3-Hydroxybutanoyl-CoA <=> Crotonoyl-CoA + H2O (R03026, EC 4.2.1.17). Catalysed by 3-hydroxyacyl-CoA dehydrogenase / enoyl-CoA hydratase / 3-hydroxybutyryl-CoA epimerase: Deba_0032, Deba_0086; enoyl-CoA hydratase: Deba_1114.
27) (S)-3-Hydroxybutanoyl-CoA <=> Acetoacetyl-CoA. (S)-3-Hydroxybutanoyl-CoA + NAD+ <=> Acetoacetyl-CoA + NADH + H+ (R01975, EC 1.1.1.35). Catalysed by 3-hydroxyacyl-CoA dehydrogenase / enoyl-CoA hydratase / 3-hydroxybutyryl-CoA epimerase: Deba_0032, Deba_0086; 3-hydroxyacyl-CoA dehydrogenase: Deba_1863.
28) Acetoacetyl-CoA <=> Acetyl-CoA. 2 Acetyl-CoA <=> CoA + Acetoacetyl-CoA (R00238, EC 2.3.1.16, 2.3.1.9). Catalysed by acetyl-CoA C-acetyltransferase: Deba_0258, Deba_0969, Deba_1293, Deba_1294, Deba_1534, Deba_2449, Deba_3132; acetyl-CoA acyltransferase: Deba_0088, Deba_1864.

Fatty acid biosynthesis, initiation (module M00082, partly present)
1) Acetyl-CoA => Malonyl-CoA. ATP + Acetyl-CoA + HCO3- <=> ADP + Orthophosphate + Malonyl-CoA (R00742, EC 6.4.1.2). Catalysed by acetyl-CoA carboxylase, biotin carboxylase subunit: Deba_3254.
2) Malonyl-CoA => Malonyl-[acyl-carrier protein]. Malonyl-CoA + Acyl-carrier protein <=> CoA + Malonyl-[acyl-carrier protein] (R01626, EC 2.3.1.39). Catalysed by [acyl-carrier-protein] S-malonyltransferase: Deba_1955.
3) From the substrate of step 1: Acetyl-CoA => Acetyl-[acyl-carrier protein]. Reaction R01624. No gene is listed for this step.
4) Acetyl-[acyl-carrier protein] + Malonyl-[acyl-carrier protein] => Acetoacetyl-[acp]. Acetyl-[acyl-carrier protein] + Malonyl-[acyl-carrier protein] <=> Acetoacetyl-[acp] + CO2 + Acyl-carrier protein (R04355, EC 2.3.1.179). Catalysed by 3-oxoacyl-[acyl-carrier-protein] synthase II: Deba_2386.
- Alternative to steps 3-4: Acetyl-CoA + Malonyl-[acyl-carrier protein] => Acetoacetyl-[acp]. Acetyl-CoA + Malonyl-[acyl-carrier protein] <=> Acetoacetyl-[acp] + CoA + CO2 (R10707, EC 2.3.1.180). Catalysed by 3-oxoacyl-[acyl-carrier-protein] synthase III: Deba_1386.

Further reactions
- Acetoacetyl-[acp] => (3R)-3-Hydroxybutanoyl-[acyl-carrier protein]. (3R)-3-Hydroxybutanoyl-[acyl-carrier protein] + NADP+ <=> Acetoacetyl-[acp] + NADPH + H+ (R04533, EC 1.1.1.100). Catalysed by 3-oxoacyl-[acyl-carrier protein] reductase: Deba_1430, Deba_2388.
- (3R)-3-Hydroxybutanoyl-[acyl-carrier protein] => But-2-enoyl-[acyl-carrier protein]. (3R)-3-Hydroxybutanoyl-[acyl-carrier protein] <=> But-2-enoyl-[acyl-carrier protein] + H2O (R04428, EC 4.2.1.59). Catalysed by 3-hydroxyacyl-[acyl-carrier-protein] dehydratase: Deba_2106.
- Butyryl-[acp] + Malonyl-[acyl-carrier protein] => 3-Oxohexanoyl-[acp]. Butyryl-[acp] + Malonyl-[acyl-carrier protein] <=> 3-Oxohexanoyl-[acp] + CO2 + Acyl-carrier protein (R04952, EC 2.3.1.179). Catalysed by 3-oxoacyl-[acyl-carrier-protein] synthase II: Deba_2386.
- 3-Oxohexanoyl-[acp] => (3R)-3-Hydroxyhexanoyl-[acyl-carrier protein]. (3R)-3-Hydroxyhexanoyl-[acyl-carrier protein] + NADP+ <=> 3-Oxohexanoyl-[acp] + NADPH + H+ (R04953, EC 1.1.1.100). Catalysed by 3-oxoacyl-[acyl-carrier protein] reductase: Deba_1430, Deba_2388.
- (3R)-3-Hydroxyhexanoyl-[acyl-carrier protein] => trans-Hex-2-enoyl-[acp]. (3R)-3-Hydroxyhexanoyl-[acyl-carrier protein] <=> trans-Hex-2-enoyl-[acp] + H2O (R04954, EC 4.2.1.59). Catalysed by 3-hydroxyacyl-[acyl-carrier-protein] dehydratase: Deba_2106.
- Hexanoyl-[acp] + Malonyl-[acyl-carrier protein] => 3-Oxooctanoyl-[acp]. Hexanoyl-[acp] + Malonyl-[acyl-carrier protein] <=> 3-Oxooctanoyl-[acp] + CO2 + Acyl-carrier protein (R04957, EC 2.3.1.179). Catalysed by 3-oxoacyl-[acyl-carrier-protein] synthase II: Deba_2386.
- 3-Oxooctanoyl-[acp] => (3R)-3-Hydroxyoctanoyl-[acyl-carrier protein]. (3R)-3-Hydroxyoctanoyl-[acyl-carrier protein] + NADP+ <=> 3-Oxooctanoyl-[acp] + NADPH + H+ (R04536, EC 1.1.1.100). Catalysed by 3-oxoacyl-[acyl-carrier protein] reductase: Deba_1430, Deba_2388.
- (3R)-3-Hydroxyoctanoyl-[acyl-carrier protein] => trans-Oct-2-enoyl-[acp]. (3R)-3-Hydroxyoctanoyl-[acyl-carrier protein] <=> trans-Oct-2-enoyl-[acp] + H2O (R04537, EC 4.2.1.59). Catalysed by 3-hydroxyacyl-[acyl-carrier-protein] dehydratase: Deba_2106.
- Octanoyl-[acp] + Malonyl-[acyl-carrier protein] => 3-Oxodecanoyl-[acp]. Octanoyl-[acp] + Malonyl-[acyl-carrier protein] <=> 3-Oxodecanoyl-[acp] + CO2 + Acyl-carrier protein (R04960, EC 2.3.1.179). Catalysed by 3-oxoacyl-[acyl-carrier-protein] synthase II: Deba_2386.
- 3-Oxodecanoyl-[acp] => (3R)-3-Hydroxydecanoyl-[acyl-carrier protein]. (3R)-3-Hydroxydecanoyl-[acyl-carrier protein] + NADP+ <=> 3-Oxodecanoyl-[acp] + NADPH (R04534, EC 1.1.1.100). Catalysed by 3-oxoacyl-[acyl-carrier protein] reductase: Deba_1430, Deba_2388.
- (3R)-3-Hydroxydecanoyl-[acyl-carrier protein] => trans-Dec-2-enoyl-[acp]. (3R)-3-Hydroxydecanoyl-[acyl-carrier protein] <=> trans-Dec-2-enoyl-[acp] + H2O (R04535, EC 4.2.1.59). Catalysed by 3-hydroxyacyl-[acyl-carrier-protein] dehydratase: Deba_2106.
- Decanoyl-[acp] + Malonyl-[acyl-carrier protein] => 3-Oxododecanoyl-[acp]. Decanoyl-[acp] + Malonyl-[acyl-carrier protein] <=> 3-Oxododecanoyl-[acp] + CO2 + Acyl-carrier protein (R04963, EC 2.3.1.179). Catalysed by 3-oxoacyl-[acyl-carrier-protein] synthase II: Deba_2386.
- 3-Oxododecanoyl-[acp] => (3R)-3-Hydroxydodecanoyl-[acyl-carrier protein]. (3R)-3-Hydroxydodecanoyl-[acyl-carrier protein] + NADP+ <=> 3-Oxododecanoyl-[acp] + NADPH + H+ (R04964, EC 1.1.1.100). Catalysed by 3-oxoacyl-[acyl-carrier protein] reductase: Deba_1430, Deba_2388.
- (3R)-3-Hydroxydodecanoyl-[acyl-carrier protein] => trans-Dodec-2-enoyl-[acp]. (3R)-3-Hydroxydodecanoyl-[acyl-carrier protein] <=> trans-Dodec-2-enoyl-[acp] + H2O (R04965, EC 4.2.1.59). Catalysed by 3-hydroxyacyl-[acyl-carrier-protein] dehydratase: Deba_2106.
- Dodecanoyl-[acyl-carrier protein] + Malonyl-[acyl-carrier protein] => 3-Oxotetradecanoyl-[acp]. Dodecanoyl-[acyl-carrier protein] + Malonyl-[acyl-carrier protein] <=> 3-Oxotetradecanoyl-[acp] + CO2 + Acyl-carrier protein (R04726, EC 2.3.1.179). Catalysed by 3-oxoacyl-[acyl-carrier-protein] synthase II: Deba_2386.
- 3-Oxotetradecanoyl-[acp] => (3R)-3-Hydroxytetradecanoyl-[acyl-carrier protein]. (3R)-3-Hydroxytetradecanoyl-[acyl-carrier protein] + NADP+ <=> 3-Oxotetradecanoyl-[acp] + NADPH + H+ (R04566, EC 1.1.1.100). Catalysed by 3-oxoacyl-[acyl-carrier protein] reductase: Deba_1430, Deba_2388.
- (3R)-3-Hydroxytetradecanoyl-[acyl-carrier protein] => trans-Tetradec-2-enoyl-[acp]. (3R)-3-Hydroxytetradecanoyl-[acyl-carrier protein] <=> trans-Tetradec-2-enoyl-[acp] + H2O (R04568, EC 4.2.1.59). Catalysed by 3-hydroxyacyl-[acyl-carrier-protein] dehydratase: Deba_2106.
- Tetradecanoyl-[acp] + Malonyl-[acyl-carrier protein] => 3-Oxohexadecanoyl-[acp]. Tetradecanoyl-[acp] + Malonyl-[acyl-carrier protein] <=> 3-Oxohexadecanoyl-[acp] + CO2 + Acyl-carrier protein (R04968, EC 2.3.1.179). Catalysed by 3-oxoacyl-[acyl-carrier-protein] synthase II: Deba_2386.
- 3-Oxohexadecanoyl-[acp] => (3R)-3-Hydroxypalmitoyl-[acyl-carrier protein]. (3R)-3-Hydroxypalmitoyl-[acyl-carrier protein] + NADP+ <=> 3-Oxohexadecanoyl-[acp] + NADPH + H+ (R04543, EC 1.1.1.100). Catalysed by 3-oxoacyl-[acyl-carrier protein] reductase: Deba_1430, Deba_2388.
- (3R)-3-Hydroxypalmitoyl-[acyl-carrier protein] => trans-Hexadec-2-enoyl-[acp]. (3R)-3-Hydroxypalmitoyl-[acyl-carrier protein] <=> trans-Hexadec-2-enoyl-[acp] + H2O (R04544, EC 4.2.1.59). Catalysed by 3-hydroxyacyl-[acyl-carrier-protein] dehydratase: Deba_2106.
- Hexadecanoic acid => Palmitoyl-CoA. ATP + Hexadecanoic acid + CoA <=> AMP + Palmitoyl-CoA + Diphosphate (R01280, EC 6.2.1.3). Catalysed by long-chain-fatty-acid---CoA ligase: Deba_0015, Deba_0138, Deba_0149, Deba_0298, Deba_0581, Deba_1628, Deba_1780, Deba_2748, Deba_3255.
- Hexadecanoyl-[acp] => 3-Oxostearoyl-[acp]. Hexadecanoyl-[acp] + Malonyl-[acyl-carrier protein] <=> 3-Oxostearoyl-[acp] + Acyl-carrier protein + CO2 (R07762, EC 2.3.1.179). Catalysed by 3-oxoacyl-[acyl-carrier-protein] synthase II: Deba_2386.
- 3-Oxostearoyl-[acp] => (3R)-3-Hydroxyoctadecanoyl-[acyl-carrier protein]. 3-Oxostearoyl-[acp] + NADPH + H+ <=> (3R)-3-Hydroxyoctadecanoyl-[acyl-carrier protein] + NADP+ (R07763, EC 1.1.1.100). Catalysed by 3-oxoacyl-[acyl-carrier protein] reductase: Deba_1430, Deba_2388.
- (3R)-3-Hydroxyoctadecanoyl-[acyl-carrier protein] => (2E)-Octadecenoyl-[acp]. (3R)-3-Hydroxyoctadecanoyl-[acyl-carrier protein] <=> (2E)-Octadecenoyl-[acp] + H2O (R07764, EC 2.3.1.-, 4.2.1.-). Catalysed by 3-hydroxyacyl-[acyl-carrier-protein] dehydratase: Deba_2106.

Modules complete in this genome
- beta-Oxidation, acyl-CoA synthesis (M00086)
- beta-Oxidation (M00087)
